Naphthalene degradation in Acinetobacter baumannii AB 2009 04 01 7
Subsystem of AGORA2 Acinetobacter baumannii AB 2009 04 01 7, a genome-scale metabolic model of Acinetobacter baumannii AB 2009 04 01 7, version 2.01. It holds 4 reactions and 2 genes.

1. salicylate,NADH:oxygen oxidoreductase (HSNOOX), EC 1.14.13.1
   4-Hydroxymethylsalicylate + 2 proton + Nicotinamide adenine dinucleotide - reduced + O2 => 4-Hydroxymethylcatechol + Carbon dioxide + Water + Nicotinamide adenine dinucleotide  (cytosol)
   Genes: B759_RS0106360
   MetaNetX MNXR74932

2. salicylate,NADH:oxygen oxidoreductase (MCREAOOX), EC 1.14.13.1
   2 proton + m-Cresotic acid + Nicotinamide adenine dinucleotide - reduced + O2 => 4-Methylcatechol + Carbon dioxide + Water + Nicotinamide adenine dinucleotide  (cytosol)
   Genes: B759_RS0106360
   MetaNetX MNXR60327

3. Acetyl-CoA:acetoacetyl-CoA transferase, alpha subunit (EC 2.8.3.8) (SNCOAT), EC 2.8.3.-
   Naphthyl-2-methyl-succinic acid + Succinyl-CoA <=> Naphthyl-2-methyl-succinyl-CoA + Succinate  (cytosol)
   Genes: unknown gene and B759_RS0109400
   MetaNetX MNXR74912

4. salicylate,NADH:oxygen oxidoreductase (SNOOX), EC 1.14.13.1
   3-Methylsalicylate + 2 proton + Nicotinamide adenine dinucleotide - reduced + O2 => 3-Methylcatechol + Carbon dioxide + Water + Nicotinamide adenine dinucleotide  (cytosol)
   Genes: B759_RS0106360
   MetaNetX MNXR60320